AGORA2 Acinetobacter baumannii Naval 2: Vitamin B12 metabolism
Organism: Acinetobacter baumannii Naval 2
13 reactions and 8 genes.

1. Cobinamide adenyltransferase (CBIAT), EC 2.5.1.17
   ATP + Cobinamide + proton ⇌ Adenosyl cobinamide + triphosphate(5-)  (cytosol)
   MetaNetX MNXR81868

2. Adenosyl cobinamide kinase (ADOCBIK), EC 2.7.1.156
   Adenosyl cobinamide + ATP → Adenosyl cobinamide phosphate + ADP + proton  (cytosol)
   Genes: ACINNAV2_RS18740
   MetaNetX MNXR81559

3. Adenosyl cobinamide phosphate guanyltransferase (ACBIPGT), EC 2.7.1.156
   Adenosyl cobinamide phosphate + GTP + proton → Adenosine-GDP-cobinamide + Diphosphate  (cytosol)
   Genes: 903922.3.2780_35.peg
   MetaNetX MNXR356

4. Adenosylcobalamin 5-phosphate synthase (ADOCBLS), EC 3.1.3.73
   Adenosine-GDP-cobinamide + N1-(alpha-D-ribosyl)-5,6-dimethylbenzimidazole → Adenosylcobalamin + GMP + proton  (cytosol)
   Genes: 903922.3.2784_37.peg
   MetaNetX MNXR81563

5. Adenosyl cobinamide kinase (GTP) (ADOCBIK2), EC 2.7.1.156
   Adenosyl cobinamide + GTP → Adenosyl cobinamide phosphate + GDP + proton  (cytosol)
   Genes: ACINNAV2_RS18740
   MetaNetX MNXR85460

6. Oxygen Independent coproporphyrinogen-III oxidase (CPPPGO2), EC 1.3.99.22
   2 S-Adenosyl-L-methionine + Coproporphyrinogen III → 2 Carbon dioxide + 2 5-Deoxyadenosine + 2 L-methionine + Protoporphyrinogen IX  (cytosol)
   MetaNetX MNXR1273

7. protoporphyrinogen oxidase (anaerobic) (PPPGO3), EC 1.3.3.4
   3 Fumarate + Protoporphyrinogen IX → Protoporphyrin + 3 Succinate  (cytosol)
   MetaNetX MNXR69778

8. cob(I)yrinic acid a,c-diamide adenosyltransferase (CYRDAAT), EC 2.5.1.17
   ATP + Cob(I)yrinate a,c diamide + proton → Adenosyl cobyrinate diamide + triphosphate(5-)  (cytosol)
   Genes: 903922.3.3632_30.peg
   MetaNetX MNXR82082

9. alpha-ribazole 5-phosphate phosphatase (RZ5PP), EC 3.1.3.-
   N1-(5-Phospho-alpha-D-ribosyl)-5,6-dimethylbenzimidazole + Water → hydrogenphosphate + N1-(alpha-D-ribosyl)-5,6-dimethylbenzimidazole  (cytosol)
   Genes: ACINNAV2_RS18750 or ACINNAV2_RS15440
   MetaNetX MNXR4671

10. S adenosyl L methionine uroporphyrinogen III C methyltransferase (UPP3MT3)
   S-Adenosyl-L-methionine + Uroporphyrinogen III ⇌ S-Adenosyl-L-homocysteine + proton + Precorrin 1  (cytosol)
   Genes: ACINNAV2_RS15665
   MetaNetX MNXR5475

11. S adenosyl L methionine precorrin 1 C methyltransferase (P1CM)
   S-Adenosyl-L-methionine + Precorrin 1 ⇌ S-Adenosyl-L-homocysteine + dihydrosirohydrochlorin  (cytosol)
   Genes: ACINNAV2_RS15665
   MetaNetX MNXR6043

12. sirohydrochlorin dehydrogenase (NAD) (SHCHD2), EC 1.3.1.76, 2.1.1.107
   dihydrosirohydrochlorin + Nicotinamide adenine dinucleotide → proton + Nicotinamide adenine dinucleotide - reduced + sirohydrochlorin  (cytosol)
   Genes: 903922.3.2155_1_2.peg or 903922.3.2155_1_2.peg
   MetaNetX MNXR69898

13. sirohydrochlorin ferrochelatase (SHCHF), EC 2.1.1.107, 1.3.1.76, 4.99.1.4
   Fe2+ + sirohydrochlorin → 3 proton + Siroheme  (cytosol)
   Genes: ACINNAV2_RS15665
   MetaNetX MNXR69900